bin_38 (hariszaf/microbetag): Other Amino Acid Metabolism
Organism: an organism or community that the file does not name
3 reactions and 4 genes.
The model file names no subsystems; reactions are grouped by the subsystem or pathway that their identifiers have in BiGG, VMH, KEGG or MetaCyc, so a group may be only a fragment of its pathway.

- 4 Acetamidobutanoate + H2O -> 4-Aminobutanoate + Acetate in the cytosol. 4 acetamidobutyrate deacetylase (EC 3.5.1.63), no gene assigned. Rhea 15897, 15898; KEGG R01987; MetaNetX MNXR95134.
- Choline + NAD+ -> Betaine aldehyde + H+ + NADH in the cytosol. Choline dehydrogenase (EC 1.1.1.1), encoded by bin_38_peg_777. Rhea 33051, 33052; KEGG R08557; MetaNetX MNXR96697.
- L-Alanine + Reduced glutathione -> Cys Gly + 5 L Glutamyl L alanine in the cytosol. G glutamyltransferase (EC 2.3.2.2), encoded by bin_38_peg_4 or (bin_38_peg_3219 and bin_38_peg_548). MetaNetX MNXR100451.